One subsystem of Path2Models BMID000000142780, a genome-scale metabolic model of Fibrella aestuarina BUZ 2: 1 reaction and 1 gene.
The model assigns no subsystems; reactions are grouped by the KEGG pathway of their KEGG reaction, so a group may be only a fragment of its pathway. Arrows are two-way because the pipeline did not curate directions.

1. (1S,2R)-1-C-(indol-3-yl)glycerol 3-phosphate D-glyceraldehyde-3-phosphate-lyase, EC 4.1.2.8, 4.2.1.20
   indole + D-glyceraldehyde 3-phosphate <-> (1S,2R)-1-C-(indol-3-yl)glycerol 3-phosphate(2-)  (intracellular)
   Genes: FAES_0478

Subsystem: Benzoxazinoid biosynthesis